EMBL GEMs Neglecta timonensis SN17: genome-scale metabolic model of Neglecta timonensis SN17
Built automatically with CarveMe from the RefSeq genome (Machado et al. 2018, PMID 30192979).

The model has 1135 reactions, 863 metabolites and 539 genes. Metabolites by compartment: cytosol 660, extracellular space 117, periplasm 86.
The model file names no subsystems; reactions are grouped by the subsystem or pathway that their identifiers have in BiGG, VMH, KEGG or MetaCyc, so a group may be only a fragment of its pathway.

Subsystems (reactions, genes):
- Exchange and demand reactions: 118, 0
- Cell Envelope Biosynthesis: 105, 31
- Glycerophospholipid metabolism: 90, 12
- Nucleotide Salvage Pathway: 90, 54
- Alternate Carbon Metabolism: 88, 84
- Cofactor and Prosthetic Group Biosynthesis: 75, 48
- Transport, Inner Membrane: 54, 14
- Transport: 51, 56
- Transport, Outer Membrane Porin: 28, 1
- Transport, extracellular: 28, 10
- Inorganic Ion Transport and Metabolism: 27, 11
- Purine and Pyrimidine Biosynthesis: 23, 26
- Arginine and proline metabolism: 21, 16
- Glycolysis / Gluconeogenesis: 19, 27
- Tyrosine, Tryptophan, and Phenylalanine Metabolism: 18, 25
- Valine, leucine, and isoleucine metabolism: 15, 11
- Membrane Lipid Metabolism: 14, 9
- Threonine and Lysine Metabolism: 13, 15
- Amino Acid Metabolism: 12, 10
- Pentose phosphate pathway: 12, 13
- Reactions with no subsystem: 11, 12
- Folate Metabolism: 11, 7
- Methionine Metabolism: 10, 8
- Histidine metabolism: 10, 10
- Pyruvate metabolism: 9, 9
- Glycine and Serine Metabolism: 9, 9
- Cysteine Metabolism: 8, 5
- Citric Acid Cycle: 7, 7
- Alanine and Aspartate Metabolism: 7, 8
- Carbohydrates and related molecules: 7, 5
- Energy Metabolism: 7, 8
- 4 hydroxyphenylacetate catabolism: 6, 1
- NAD Metabolism: 6, 3
- Oxidative Phosphorylation: 5, 4
- Pyrimidine metabolism: 5, 6
- Nucleotide Metabolism: 4, 4
- Methylglyoxal Metabolism: 4, 9
- Fatty Acid Metabolism: 4, 0
- Xylan Metabolism: 4, 2
- Glutamate metabolism: 4, 8
- Aromatic Acid Breakdown: 3, 2
- Nucleotides: 3, 1
- Starch and sucrose metabolism: 3, 5
- Folate biosynthesis: 3, 2
- Fatty acid activation: 3, 1
- Fructose and mannose metabolism: 3, 3
- Transport, Outer Membrane: 3, 1
- Glycine, serine, alanine, and threonine metabolism: 3, 3
- Amino acids and related molecules: 3, 3
- Mannan Metabolism: 3, 1
- Anaplerotic Reactions: 3, 2
- Pentose and glucuronate interconversions: 2, 2
- Tryptophan metabolism: 2, 4
- Aromatic Compound degradation: 2, 0
- Butanoate metabolism: 2, 1
- Polyprenyl Metabolism: 2, 1
- Galactose metabolism: 2, 2
- Glucan Metabolism: 2, 3
- Central Metabolism: 2, 5
- Laminarine Metabolism: 2, 3
- Vitamins and Cofactor Biosynthesis: 2, 2
- Mannitol Metabolism: 2, 1
- Biomass and maintenance functions: 2, 3
- Nitrogen metabolism: 2, 0
- Valine, leucine and isoleucine degradation: 2, 0
- TCA cycle: 2, 3
- Gluconeogenesis: 2, 1
- Respiration: 2, 2
- Riboflavin metabolism: 1, 1
- Propanoate metabolism: 1, 1
- IMP Biosynthesis: 1, 1
- Glycerolipid metabolism: 1, 3
- Ubiquinone Biosynthesis: 1, 1
- Starch metabolism: 1, 1
- Sulfur metabolism: 1, 0
- Glycine, serine and threonine metabolism: 1, 0
- Other Amino Acid Metabolism: 1, 1
- Other function: 1, 1
- Alternate Carbon and Nitrogen source, Amines and Polyamines Metabolism: 1, 1
- Fatty Acid Degradation: 1, 1
- Phosphate and sulfur: 1, 0
- Membrane bioenergetics: 1, 1
- Glyoxylate Metabolism: 1, 1
- Glycogen Metabolism: 1, 1
- Calvin cycle/Pentose phosphate pathway: 1, 1
- Purine metabolism: 1, 1
- Photosynthesis: 1, 1
- Nicotinate and nicotinamide metabolism: 1, 1
- Nucleotides and nucleic acids: 1, 1
- ATP-driven transport: 1, 0
- Raffinose Metabolism: 1, 1
- Alternate Carbon source: 1, 1
- Secondary transporters: 1, 0
- Glycogen and sucrose metabolism: 1, 0
- Alanine, aspartate and glutamate metabolism: 1, 0
- Oxidoreduction of electron transfer metabolites: 1, 0
- Aminosugar metabolism: 1, 1

Biomass reaction Biomass reaction: 0.000215957 10-Formyltetrahydrofolate + 0.497466 L-Alanine + 0.000215957 S-Adenosyl-L-methionine + 0.286451 L-Arginine + 0.233442 L-Asparagine + 0.233442 L-Aspartate + 52.4155 ATP + 0.00504062 Calcium + 0.00504062 Chloride + 0.000557809 Coenzyme A + 9.68419e-05 Co2+ + 0.129292 CTP + 0.000686609 Cu2+ + 0.0886878 L-Cysteine + 0.0253397 DATP + 0.0261638 DCTP + 0.0261638 DGTP + 0.0253397 DTTP + 0.000215957 Flavin adenine dinucleotide oxidized + 0.00650293 Fe2+ + 0.00756142 Fe3+ + 0.254849 L-Glutamine + 0.254849 L-Glutamate + 0.59329 Glycine + 0.208303 GTP + 47.0666 H2O + 0.0917461 L-Histidine + 0.281354 L-Isoleucine + 0.189029 Potassium + 0.436303 L-Leucine + 0.332324 L-Lysine + 0.148832 L-Methionine + 0.00840103 Magnesium + 0.000215957 5,10-Methylenetetrahydrofolate + 0.000669178 Mn2+ + 9.68419e-05 Menaquinol 8 + 0.00177318 Nicotinamide adenine dinucleotide + 0.000432883 Nicotinamide adenine dinucleotide phosphate + 0.179414 L-Phenylalanine + 0.214074 L-Proline + 0.000215957 Pyridoxal 5'-phosphate + 0.000215957 Riboflavin + 0.208977 L-Serine + 0.004201 Sulfate + 0.000215957 5,6,7,8-Tetrahydrofolate + 0.000215957 Thiamine diphosphate + 0.245675 L-Threonine + 0.0550478 L-Tryptophan + 0.133541 L-Tyrosine + 0.0968419 Undecaprenyl-diphospho-N-acetylmuramoyl-(N-acetylglucosamine)-L-ala-D-glu-meso-2,6-diaminopimeloyl-D-ala-D-ala + 0.139553 UTP + 0.409798 L-Valine + 0.000330231 Zinc => 52.2462 ADP + 52.2462 H+ + 52.242 Phosphate + 0.749462 Diphosphate